CHCC4895 (Chrats-Melkonian/mi_cheese): Fatty acid synthesis
Organism: an organism or community that the file does not name
13 reactions and 5 genes.
The model file names no subsystems; reactions are grouped by the subsystem or pathway that their identifiers have in BiGG, VMH, KEGG or MetaCyc, so a group may be only a fragment of its pathway.

1. Fatty acid biosynthesis (n-C10:0)
   Acetoacetyl-ACP + 11 H+ + 3 Malonyl-[acyl-carrier protein] + 8 NADPH → 3 Acyl carrier protein + 3 CO2 + Decanoyl-ACP (n-C10:0ACP) + 4 H2O + 8 NADP+  (cytosol)
   Genes: CHCC4895_ID_27_2

2. Fatty acid biosynthesis (n-C12:0)
   Decanoyl-ACP (n-C10:0ACP) + 3 H+ + Malonyl-[acyl-carrier protein] + 2 NADPH → Acyl carrier protein + CO2 + Dodecanoyl-ACP (n-C12:0ACP) + H2O + 2 NADP+  (cytosol)
   Genes: CHCC4895_ID_27_2

3. Fatty acid biosynthesis (n-C14:0)
   Dodecanoyl-ACP (n-C12:0ACP) + 3 H+ + Malonyl-[acyl-carrier protein] + 2 NADPH → Acyl carrier protein + CO2 + H2O + Myristoyl-ACP (n-C14:0ACP) + 2 NADP+  (cytosol)
   Genes: CHCC4895_ID_27_2

4. Fatty acid biosynthesis (n-C16:0)
   3 H+ + Malonyl-[acyl-carrier protein] + Myristoyl-ACP (n-C14:0ACP) + 2 NADPH → Acyl carrier protein + CO2 + H2O + 2 NADP+ + Palmitoyl-ACP (n-C16:0ACP)  (cytosol)
   Genes: CHCC4895_ID_27_2

5. Fatty acid biosynthesis (n-C18:0)
   3 H+ + Malonyl-[acyl-carrier protein] + 2 NADPH + Palmitoyl-ACP (n-C16:0ACP) → Acyl carrier protein + CO2 + H2O + 2 NADP+ + Octadecanoyl-ACP (n-C18:0ACP)  (cytosol)
   Genes: CHCC4895_ID_27_2

6. Fatty acid biosynthesis (n-C18:1)
   2 H+ + Malonyl-[acyl-carrier protein] + NADPH + Palmitoyl-ACP (n-C16:0ACP) → Acyl carrier protein + CO2 + H2O + NADP+ + Cis-octadec-11-enoyl-[acyl-carrier protein] (n-C18:1)  (cytosol)
   Genes: CHCC4895_ID_27_2

7. KAS HP2
   2 H+ + Malonyl-[acyl-carrier protein] + NADPH + Palmitoyl-ACP (n-C16:0ACP) → (R)-3-Hydroxyoctadecanoyl-[acyl-carrier protein] + Acyl carrier protein + CO2 + NADP+  (cytosol)
   Genes: CHCC4895_ID_27_2

8. Fatty acid biosynthesis (n-C16:1)
   2 H+ + Malonyl-[acyl-carrier protein] + Myristoyl-ACP (n-C14:0ACP) + NADPH → Acyl carrier protein + CO2 + H2O + Cis-hexadec-9-enoyl-[acyl-carrier protein] (n-C16:1) + NADP+  (cytosol)
   Genes: CHCC4895_ID_27_2

9. KAS HP
   2 H+ + Malonyl-[acyl-carrier protein] + Myristoyl-ACP (n-C14:0ACP) + NADPH → R-3-hydroxypalmitoyl-[acyl-carrier protein] + Acyl carrier protein + CO2 + NADP+  (cytosol)
   Genes: CHCC4895_ID_27_2

10. Fatty acid biosynthesis (n-C14:1)
   Dodecanoyl-ACP (n-C12:0ACP) + 2 H+ + Malonyl-[acyl-carrier protein] + NADPH → Acyl carrier protein + CO2 + H2O + NADP+ + Cis-tetradec-7-enoyl-[acyl-carrier protein] (n-C14:1)  (cytosol)
   Genes: CHCC4895_ID_27_2

11. B-ketoacyl synthetase (octadecanoate), EC 2.3.1.41
   Acetyl-CoA + 23 H+ + 8 Malonyl-CoA + 16 NADPH → 8 CO2 + 9 CoA + 7 H2O + 16 NADP+ + Octadecanoate (n-C18:0)  (cytosol)
   Genes: (CHCC4895_ID_3_14 and CHCC4895_ID_3_15 and CHCC4895_ID_3_16) or (CHCC4895_ID_3_14 and CHCC4895_ID_3_15 and CHCC4895_ID_3_16 and CHCC4895_ID_3_18)

12. B-ketoacyl synthetase (n-C18:1)
   Acetyl-CoA + 22 H+ + 8 Malonyl-CoA + 15 NADPH → 8 CO2 + 9 CoA + 7 H2O + 15 NADP+ + Octadecenoate (n-C18:1)  (cytosol)
   Genes: (CHCC4895_ID_3_14 and CHCC4895_ID_3_15 and CHCC4895_ID_3_16) or (CHCC4895_ID_3_14 and CHCC4895_ID_3_15 and CHCC4895_ID_3_16 and CHCC4895_ID_3_18)

13. B-ketoacyl synthetase (n-C16:1)
   Acetyl-CoA + 19 H+ + 7 Malonyl-CoA + 13 NADPH → 7 CO2 + 8 CoA + 6 H2O + Hexadecenoate (n-C16:1) + 13 NADP+  (cytosol)
   Genes: (CHCC4895_ID_3_14 and CHCC4895_ID_3_15 and CHCC4895_ID_3_16) or (CHCC4895_ID_3_14 and CHCC4895_ID_3_15 and CHCC4895_ID_3_16 and CHCC4895_ID_3_18)